Fatty acid oxidation in Salmonella enterica subsp enterica serovar Agona str SH11G1113
Subsystem of AGORA2 Salmonella enterica subsp enterica serovar Agona str SH11G1113, a genome-scale metabolic model of Salmonella enterica subsp enterica serovar Agona str SH11G1113, version 2.01. It holds 21 reactions and 19 genes.

1. acetyl-CoA C-acyltransferase (butanoyl-CoA) (r), EC 2.3.1.16
   Acetyl-CoA + Butanoyl-CoA <=> 3-Oxohexanoyl-CoA + CoA  (cytosol)
   Genes: (F434_RS25825 or WP_000438781.1 or F434_RS31740 or WP_001248128.1) or (WP_000665980.1 or F434_RS46185 or F434_RS31740 or F434_RS25825)

2. acetyl-CoA C-acyltransferase (hexanoyl-CoA) (r), EC 2.3.1.16
   Acetyl-CoA + Hexanoyl-CoA (n-C6:0CoA) <=> 3-Oxooctanoyl-CoA + CoA  (cytosol)
   Genes: F434_RS31740 or WP_000438781.1 or WP_001248128.1 or F434_RS25825

3. acetyl-CoA C-acyltransferase (octanoyl-CoA) (r), EC 2.3.1.16
   Acetyl-CoA + Octanoyl-CoA (n-C8:0CoA) <=> 3-Oxodecanoyl-CoA + CoA  (cytosol)
   Genes: WP_000438781.1 or F434_RS31740 or WP_001248128.1 or F434_RS25825

4. acetyl-CoA C-acyltransferase (decanoyl-CoA) (r), EC 2.3.1.16
   Acetyl-CoA + Decanoyl-CoA (n-C10:0CoA) <=> 3-Oxododecanoyl-CoA + CoA  (cytosol)
   Genes: WP_000438781.1 or F434_RS31740 or WP_001248128.1 or F434_RS25825

5. acetyl-CoA C-acyltransferase (dodecanoyl-CoA) (r), EC 2.3.1.16
   Acetyl-CoA + Dodecanoyl-CoA (n-C12:0CoA) <=> 3-Oxotetradecanoyl-CoA + CoA  (cytosol)
   Genes: WP_000438781.1 or WP_001248128.1 or F434_RS31740 or F434_RS25825

6. acetyl-CoA C-acyltransferase (tetradecanoyl-CoA) (r), EC 2.3.1.16
   Acetyl-CoA + Tetradecanoyl-CoA (n-C14:0CoA) <=> 3-oxopalmitoyl-CoA(4-) + CoA  (cytosol)
   Genes: F434_RS25825 or F434_RS31740 or WP_000438781.1 or WP_001248128.1

7. O-Acylcarnitine acylhydrolase
   H2O + O-Acylcarnitine <=> R total + L-Carnitine + H+  (cytosol)
   Genes: F434_RS24805 or WP_000815468.1

8. crotonobetainyl-CoA: carnitine CoA transferase, EC 2.8.3.21
   L-Carnitine + crotonobetainyl-CoA <=> L-Carnitinyl-CoA + crotonobetaine  (cytosol)
   Genes: F434_RS46065

9. Butyrobetainyl-CoA conversion to crotonobetainyl-CoA
   gamma-butyrobetainyl-CoA + NAD+ <=> crotonobetainyl-CoA + H+ + NADH  (cytosol)

10. Acylcoa Hydrolase, Cis, Cis-11, 14-Eicosadienoyl Coenzyme A
   cis,cis-11,14-eicosadienoyl-CoA + H2O => CoA + Cis,Cis-11,14-Eicosadienoic Acid + H+  (cytosol)
   Genes: F434_RS33500 or WP_000425488.1

11. (13Z,16Z)-Docosadi-13,16-enoyl-CoA hydrolase
   (13Z,16Z)-Docosadi-13,16-enoyl-CoA + H2O <=> CoA + 13,16-Docosadienoic acid + 2 H+  (cytosol)
   Genes: F434_RS33500 or WP_000425488.1

12. fatty-acyl-ACP hydrolase, EC 3.1.2.21
   H2O + Octanoyl-ACP (n-C8:0ACP) => acyl carrier protein + H+ + octanoate (n-C8:0)  (cytosol)
   Genes: WP_000425488.1 or F434_RS33500

13. Acetyl Coenzyme A Acp Transacylase, EC 2.3.1.38
   acyl carrier protein + Acetyl-CoA <=> Acetyl-ACP + CoA  (cytosol)
   Genes: F434_RS27085 and F434_RS27105

14. fatty-acyl-ACP hydrolase
   Decanoyl-ACP (n-C10:0ACP) + H2O <=> acyl carrier protein + caprate + H+  (cytosol)
   Genes: WP_000425488.1 or F434_RS33500

15. Malonyl Coenzyme A-Acp Transacylase, EC 2.3.1.85
   acyl carrier protein + Malonyl-CoA <=> CoA + Malonyl-[acyl-carrier protein]  (cytosol)
   Genes: F434_RS27100

16. (3S)-3-Hydroxyacyl-CoA:NAD+ oxidoreductase
   (S)-3-Hydroxyacyl-CoA + NAD+ <=> 3-Oxoacyl-CoA + H+ + NADH  (cytosol)
   Genes: F434_RS31735 or F434_RS25830

17. Palmitoyl Coenzyme A Hydrolase, EC 3.1.2.2
   clupanodonyl CoA + H2O => clupanodonic acid + CoA + H+  (cytosol)
   Genes: F434_RS33500 or WP_000425488.1

18. Palmitoyl Coenzyme A Hydrolase, EC 3.1.2.2
   11Z,14Z,17Z-Eicosatrienoyl Coenzyme A + H2O => 11,14,17-Eicosatrienoic acid + CoA + H+  (cytosol)
   Genes: F434_RS33500 or WP_000425488.1

19. Palmitoyl Coenzyme A Hydrolase, EC 3.1.2.2
   adrenyl coenzyme A + H2O => adrenic acid + CoA + H+  (cytosol)
   Genes: F434_RS33500 or WP_000425488.1

20. Palmitoyl-CoA:retinol O-acyltransferase
   O2 + Palmitoyl-CoA (n-C16:0CoA) + All-trans-Retinol => Retinyl Palmitate + CoA + H2O  (cytosol)
   Genes: WP_000086692.1 or F434_RS26075

21. (5-Glutamyl)-Peptide:Amino-Acid 5-Glutamyltransferase Arachidonic Acid Metabolism, EC 3.4.19.14
   H2O + leukotriene C4(2-) <=> L-glutamate + Leukotriene D4  (cytosol)
   Genes: WP_001113057.1

Genes: F434_RS25825, WP_000438781.1, F434_RS31740, WP_001248128.1, WP_000665980.1, F434_RS46185, F434_RS24805, WP_000815468.1, F434_RS27085, F434_RS27105, F434_RS33500, WP_000425488.1, F434_RS46065, F434_RS31735, F434_RS25830, F434_RS27100, WP_000086692.1, F434_RS26075, WP_001113057.1